Organism: Homo sapiens
Category: Metabolic

Description:
A triglyceride (TG, triacylglycerol, TAG, or triacylglyceride) is an ester derived from glycerol and three fatty acids. Triglycerides are the main constituents of body fat in humans and other animals, as well as vegetable fat. They are also present in the blood to enable the bidirectional transference of adipose fat and blood glucose from the liver, and are a major component of human skin oils. (Wikipedia) De novo biosynthesis of triglycerides is also known as the phosphatidic acid pathway, and it is mainly associated with the liver and adipose tissue. All membrane-localized enzymes are coloured dark green in the image. First, dihydroxyacetone phosphate (or glycerone phosphate) from glycolysis is used by the cytosolic enzyme glycerol-3-phosphate dehydrogenase [NAD(+)] to synthesize sn-glycerol 3-phosphate. Second, the mitochondrial outer membrane enzyme glycerol-3-phosphate acyltransferase esterifies an acyl-group to the sn-1 position of sn-glycerol 3-phosphate to form 1-acyl-sn-glycerol 3-phosphate (lysophosphatidic acid or LPA). The next three steps are localized to the endoplasmic reticulum membrane. The enzyme 1-acyl-sn-glycerol-3-phosphate acyltransferase converts LPA into phosphatidic acid (1,2-diacyl-sn-glycerol 3-phosphate) by esterifying an acyl-group to the sn-2 position of the glycerol backbone. Next, magnesium-dependent phosphatidate phosphatase catalyzes the conversion of phosphatidic acid into diacylglycerol. Last, the enzyme diacylglycerol O-acyltransferase synthesizes triacylglycerol from diacylglycerol and a fatty acyl-CoA.

Reactions and transport:
1. NADH + Dihydroxyacetone phosphate + Hydrogen Ion => NAD + Glycerol 3-phosphate; enzyme: Glycerol-3-phosphate dehydrogenase [NAD(+)], cytoplasmic (GPD1)
2. Tetracosanoyl-CoA + Glycerol 3-phosphate => Coenzyme A + LPA(24:0/0:0); enzyme: Glycerol-3-phosphate acyltransferase 1, mitochondrial (GPAM)
3. LPA(24:0/0:0) + cis-Vaccenoyl-CoA => Coenzyme A + PA(24:0/18:1(11Z)); enzyme: 1-acyl-sn-glycerol-3-phosphate acyltransferase alpha (AGPAT1)
4. PA(24:0/18:1(11Z)) + Water => DG(24:0/18:1(11Z)/0:0) + Phosphate; enzyme: Phosphatidate phosphatase LPIN1 (LPIN1)
5. Nervonoyl-CoA + DG(24:0/18:1(11Z)/0:0) => Coenzyme A + TG(24:0/18:1(11Z)/24:1(15Z)); enzyme: Diacylglycerol O-acyltransferase 1 (DGAT1)

Linked pathways:
Glycolysis via Dihydroxyacetone phosphate

Proteins:
Glycerol-3-phosphate acyltransferase 1, mitochondrial (GPAM, Q9HCL2); Glycerol-3-phosphate dehydrogenase [NAD(+)], cytoplasmic (GPD1, P21695); 1-acyl-sn-glycerol-3-phosphate acyltransferase alpha (AGPAT1, Q99943); Diacylglycerol O-acyltransferase 1 (DGAT1, O75907); Phosphatidate phosphatase LPIN1 (LPIN1, Q14693)

Metabolites:
Coenzyme A; DG(24:0/18:1(11Z)/0:0); Dihydroxyacetone phosphate; Glycerol 3-phosphate; Hydrogen Ion; LPA(24:0/0:0); NAD; NADH; Nervonoyl-CoA; PA(24:0/18:1(11Z)); Phosphate; TG(24:0/18:1(11Z)/24:1(15Z)); Tetracosanoyl-CoA; Water; cis-Vaccenoyl-CoA

References:
PMID 18238778, PMID 21873652, PMID 16214399, PMID 8944226, PMID 24549054, PMID 7772607, PMID 14702039, PMID 17974005

Pathway: De Novo Triacylglycerol Biosynthesis TG(24:0/18:1(11Z)/24:1(15Z)) (SMP0020269, PW021144)